One subsystem of E. coli iJR904 (bioasp/meneco-pp), a genome-scale metabolic model of an organism or community that the file does not name: 17 reactions.
The model file names no subsystems; reactions are grouped by the subsystem or pathway that their identifiers have in BiGG, VMH, KEGG or MetaCyc, so a group may be only a fragment of its pathway.

- 2 Acetyl-CoA ⇌ CoA + Acetoacetyl-CoA in the cytosol. Acetyl-CoA C-acetyltransferase (EC 2.3.1.9), no gene assigned.
- 0.02 CDPdiacylglycerol (E coli) + H2O → 0.02 Phosphatidate (E.coli) + 2 H+ + CMP C9H12N3O8P in the cytosol. CDP-Diacylglycerol pyrophostatase (Ecoli), no gene assigned.
- 0.02 CDPdiacylglycerol (E coli) + Glycerol 3-phosphate ⇌ H+ + 0.02 Phosphatidylglycerophosphate (Ecoli) + CMP C9H12N3O8P in the cytosol. Phosphatidylglycerol synthase (Ecoli), no gene assigned.
- 0.02 CDPdiacylglycerol (E coli) + ser-L ⇌ H+ + 0.02 Phosphatidylserine (Ecoli) + CMP C9H12N3O8P in the cytosol. Phosphatidylserine syntase (Ecoli), no gene assigned.
- H+ + 0.02 Phosphatidylserine (Ecoli) → CO2 + 0.02 Phosphatidylethanolamine (ecoli) in the cytosol. Phosphatidylserine decarboxylase (Ecoli) (EC 4.1.1.65), no gene assigned.
- H2O + 0.02 Phosphatidylglycerophosphate (Ecoli) → Phosphate + 0.02 Phosphatidylglycerol (Ecoli) in the cytosol. Phosphatidylglycerol phosphate phosphatase (Ecoli) (EC 3.1.3.27), no gene assigned.
- 0.04 Phosphatidylglycerol (Ecoli) ⇌ Glycerol + 0.02 Cardiolipin (Ecoli) in the cytosol. Cardiolipin Synthase (E.coli), no gene assigned.
- H+ + Malonyl-[acyl-carrier protein] → CO2 + Acetyl-ACP in the cytosol. Malonyl-ACP decarboxylase (EC 2.3.1, 4.1.1.87), no gene assigned.
- ACP + Acetyl-CoA ⇌ Acetyl-ACP + CoA in the cytosol. Acetyl-CoA ACP transacylase (EC 2.3.1.-, 2.3.1.179, 2.3.1.180), no gene assigned.
- Acetyl-ACP + H+ + Malonyl-[acyl-carrier protein] → CO2 + ACP + Acetoacetyl-ACP in the cytosol. Beta-ketoacyl-ACP synthase (EC 2.3.1.-, 2.3.1.179, 2.3.1.180), no gene assigned.
- Acetoacetyl-ACP + 14 H+ + 4 Malonyl-[acyl-carrier protein] + 10 NADPH → 4 CO2 + 10 NADP+ + 5 H2O + Dodecanoyl-ACP (n-C12:0ACP) + 4 ACP in the cytosol. Fatty acid biosynthesis (n-C12:0), no gene assigned.
- Dodecanoyl-ACP (n-C12:0ACP) + 2 H+ + Malonyl-[acyl-carrier protein] + NADPH → CO2 + (R)-3-Hydroxytetradecanoyl-[acyl-carrier protein] + NADP+ + ACP in the cytosol. 3-hydroxy-myristoyl-ACP synthesis, no gene assigned.
- Acetoacetyl-ACP + 17 H+ + 5 Malonyl-[acyl-carrier protein] + 12 NADPH → 5 CO2 + 12 NADP+ + 6 H2O + 5 ACP + Myristoyl-ACP (n-C14:0ACP) in the cytosol. Fatty acid biosynthesis (n-C14:0), no gene assigned.
- Glycerol 3-phosphate + 0.14 Cis-hexadec-9-enoyl-[acyl-carrier protein] (n-C16:1) + 0.04 Myristoyl-ACP (n-C14:0ACP) + Cis-octadec-11-enoyl-[acyl-carrier protein] (n-C18:1) + 0.72 Palmitoyl-ACP (n-C16:0ACP) + 0.1 Cis-tetradec-7-enoyl-[acyl-carrier protein] (n-C14:1) → 0.02 Phosphatidate (E.coli) + 2 ACP in the cytosol. Phosphatidic acid synthase (Ecoli), no gene assigned.
- Acetoacetyl-ACP + 16 H+ + 5 Malonyl-[acyl-carrier protein] + 11 NADPH → 5 CO2 + 11 NADP+ + 6 H2O + Cis-tetradec-7-enoyl-[acyl-carrier protein] (n-C14:1) + 5 ACP in the cytosol. Fatty acid biosynthesis (n-C14:1), no gene assigned.
- Acetoacetyl-ACP + 19 H+ + 6 Malonyl-[acyl-carrier protein] + 13 NADPH → 6 CO2 + 13 NADP+ + 7 H2O + Cis-hexadec-9-enoyl-[acyl-carrier protein] (n-C16:1) + 6 ACP in the cytosol. Fatty acid biosynthesis (n-C16:1), no gene assigned.
- Acetoacetyl-ACP + 22 H+ + 7 Malonyl-[acyl-carrier protein] + 15 NADPH → 7 CO2 + Cis-octadec-11-enoyl-[acyl-carrier protein] (n-C18:1) + 15 NADP+ + 8 H2O + 7 ACP in the cytosol. Fatty acid biosynthesis (n-C18:1), no gene assigned.

Subsystem: Membrane Lipid Metabolism